iJM658 (Fxe/biomodels): Valine, leucine and isoleucine degradation
Organism: an organism or community that the file does not name
15 reactions and 19 genes.

1. 3-hydroxyacyl-CoA dehydrogenase
   NAD + HMBUTCOA <-> MCECOA + H + NADH  (cytosol)
   Genes: CgS9114_08901

2. malonate-semialdehyde dehydrogenase (acetylating) / methylmalonate-semialdehyde dehydrogenase
   2MOP + NAD + COA -> CO2 + PROPCOA + NADH  (cytosol)
   Genes: CgS9114_10567

3. propionyl-CoA carboxylase
   HCO3 + PROPCOA + ATP -> MMCOA + PI + H + ADP  (cytosol)
   Genes: (CgS9114_12522 or CgS9114_13436) or CgS9114_13431

4. (R)-2-Methyl-3-oxopropanoyl-CoA 2-epimerase, EC 5.1.99.1
   RMMCOA <-> MMCOA  (cytosol)
   Genes: CgS9114_03113

5. methylmalonyl-CoA mutase
   RMMCOA <-> SUCCOA  (cytosol)
   Genes: CgS9114_06820

6. : 2,4-dinitrotoluene degradation
   DMOD + H2O -> PYR + 2MOP + H  (cytosol)

7. (S)-2-methylbutanoyl-CoA:oxygen 2,3-oxidoreductase, EC 1.3.99.2
   O2 + 2 MBCOA -> 2 MCRCOA + 2 H2O  (cytosol)
   Genes: CgS9114_01444

8. 2-methylpropanoyl-CoA:enzyme N6-(dihydrolipoyl)lysine
   DHL + IBCOA <-> 2MPDHL + COA  (cytosol)
   Genes: CgS9114_08206

9. 3-methylbutanoyl-CoA:enzyme N6-(dihydrolipoyl)lysine
   MBUTCOA + DHL <-> COA + S3MEBUTDIHLPAD  (cytosol)
   Genes: CgS9114_08206

10. (S)-2-methylbutanoyl-CoA:enzyme N6-(dihydrolipoyl)lysine
   DHL + MBCOA <-> S2MBDHDLPAD + COA  (cytosol)
   Genes: CgS9114_08206

11. (S)-3-Hydroxyisobutyryl-CoA hydrolase, EC 3.1.2.4
   H2O + HIBUTCOA -> COA + H + HYISORATE  (cytosol)
   Genes: CgS9114_14080

12. 3-Hydroxy-2-methylpropanoate:NAD+ oxidoreductase, EC 1.1.1.31
   NAD + HYISORATE <-> MMSA + H + NADH  (cytosol)
   Genes: CgS9114_04190

13. aldehyde dehydrogenase (NAD+)
   NAD + H2O + MMSA -> 2 H + NADH + MMALN  (cytosol)
   Genes: (((((CgS9114_04440 or CgS9114_00910) or CgS9114_00325) or CgS9114_12207) or CgS9114_08556) or CgS9114_10912) or CgS9114_08361

14. malonate-semialdehyde dehydrogenase (acetylating) / methylmalonate-semialdehyde dehydrogenase
   NAD + COA + MMSA -> CO2 + PROPCOA + NADH  (cytosol)
   Genes: CgS9114_10567

15. L-3-amino-isobutanoate:2-oxoglutarate aminotransferase
   GLU + MMSA <-> AKG + AIBUT  (cytosol)
   Genes: CgS9114_01623

Genes: CgS9114_04440, CgS9114_00910, CgS9114_00325, CgS9114_12207, CgS9114_08556, CgS9114_10912, CgS9114_08361, CgS9114_08901, CgS9114_10567, CgS9114_12522, CgS9114_13436, CgS9114_13431, CgS9114_06820, CgS9114_01623, CgS9114_01444, CgS9114_03113, CgS9114_08206, CgS9114_04190, CgS9114_14080